Bile acid recycling in Homo sapiens
Subsystem of blankName (saracardoso/Metabolic_Models), a genome-scale metabolic model of Homo sapiens. It holds 33 reactions and 16 genes.

reaction | equation | compartment | EC | gene rule | PMID
MAR01847 | H2O + sulfoglycolithocholate → glycolithocholate + H+ + sulfate | cytosol | 3.1.6.2 | STS | 1606923, 10049998 Closed in the default model.
MAR01848 | AMP + choloyl-CoA + PPi → ATP + cholate + CoA | endoplasmic reticulum | 6.2.1.7 | SLC27A5 or SLC27A2 | 10749848, 10884298, 438652 Closed in the default model.
MAR01875 | cholate [extracellular] + GSH [cytosol] + HCO3- [cytosol] → cholate [cytosol] + GSH [extracellular] + HCO3- [extracellular] | several | - | SLC7A9 or SLCO1A2 or SLCO1B3 | 11076394, 11076396, 14579113 Closed in the default model.
MAR01881 | cholate [extracellular] + HCO3- [cytosol] + S-glutathionyl-2-4-dinitrobenzene [cytosol] ⇌ cholate [cytosol] + HCO3- [extracellular] + S-glutathionyl-2-4-dinitrobenzene [extracellular] | several | - | SLC7A9 or SLCO1A2 or SLCO1B3 | 11076394, 11076396, 14579113
MAR01882 | cholate [extracellular] + HCO3- [cytosol] + S-glutathionyl-ethacrynic acid [cytosol] ⇌ cholate [cytosol] + HCO3- [extracellular] + S-glutathionyl-ethacrynic acid [extracellular] | several | - | SLC7A9 or SLCO1A2 or SLCO1B3 | 11076394, 11076396, 14579113
MAR01885 | glycocholate [extracellular] + HCO3- [cytosol] + S-glutathionyl-ethacrynic acid [cytosol] ⇌ glycocholate [cytosol] + HCO3- [extracellular] + S-glutathionyl-ethacrynic acid [extracellular] | several | - | SLC7A9 or SLCO1A2 or SLCO1B3 | 11076394, 11076396, 14579113
MAR01868 | ATP [cytosol] + glycocholate [cytosol] + H2O [cytosol] → ADP [cytosol] + glycocholate [extracellular] + H+ [cytosol] + Pi [cytosol] | several | - | ABCB11 or ABCC3 or ABCC4 or SLC51A or SLC51B or ABCC11 | 12663868, 17404808, 11076396 Closed in the default model.
MAR01862 | glycocholate [extracellular] + Na+ [extracellular] → glycocholate [cytosol] + Na+ [cytosol] | several | - | SLC10A1 or SLC10A2 | 15297262 Closed in the default model.
MAR01863 | glycocholate [extracellular] + 2 Na+ [extracellular] → glycocholate [cytosol] + 2 Na+ [cytosol] | several | - | SLC10A1 or SLC10A2 | 11076396, 11819755, 17404808, 6384004 Closed in the default model.
MAR01876 | glycocholate [extracellular] + GSH [cytosol] + HCO3- [cytosol] → glycocholate [cytosol] + GSH [extracellular] + HCO3- [extracellular] | several | - | SLC7A9 or SLCO1A2 or SLCO1B3 | 11076394, 11076396, 14579113 Closed in the default model.
MAR01886 | chenodiol [extracellular] + glutathionyl-leukotriene C4 [cytosol] + HCO3- [cytosol] ⇌ chenodiol [cytosol] + glutathionyl-leukotriene C4 [extracellular] + HCO3- [extracellular] | several | - | SLC7A9 or SLCO1A2 or SLCO1B3 | 11076394, 11076396, 14579113
MAR01853 | ATP [cytosol] + chenodiol [cytosol] + H2O [cytosol] → ADP [cytosol] + chenodiol [extracellular] + H+ [cytosol] + Pi [cytosol] | several | - | ABCC2 or ABCC1 | 14716480, 15209530, 15297262 Closed in the default model.
MAR01864 | chenodiol [extracellular] + 2 Na+ [extracellular] → chenodiol [cytosol] + 2 Na+ [cytosol] | several | - | SLC10A1 or SLC10A2 | 11076396, 11819755, 17404808, 6384004 Closed in the default model.
MAR01887 | chenodiol [extracellular] + HCO3- [cytosol] + S-glutathionyl-2-4-dinitrobenzene [cytosol] → chenodiol [cytosol] + HCO3- [extracellular] + S-glutathionyl-2-4-dinitrobenzene [extracellular] | several | - | SLC7A9 or SLCO1A2 or SLCO1B3 | 11076394, 11076396, 14579113 Closed in the default model.
MAR01888 | chenodiol [extracellular] + HCO3- [cytosol] + S-glutathionyl-ethacrynic acid [cytosol] → chenodiol [cytosol] + HCO3- [extracellular] + S-glutathionyl-ethacrynic acid [extracellular] | several | - | SLC7A9 or SLCO1A2 or SLCO1B3 | 11076394, 11076396, 14579113 Closed in the default model.
MAR01883 | glutathionyl-leukotriene C4 [cytosol] + glycocholate [extracellular] + HCO3- [cytosol] → glutathionyl-leukotriene C4 [extracellular] + glycocholate [cytosol] + HCO3- [extracellular] | several | - | SLC7A9 or SLCO1A2 or SLCO1B3 | 11076394, 11076396, 14579113 Closed in the default model.
MAR01884 | glycocholate [extracellular] + HCO3- [cytosol] + S-glutathionyl-2-4-dinitrobenzene [cytosol] → glycocholate [cytosol] + HCO3- [extracellular] + S-glutathionyl-2-4-dinitrobenzene [extracellular] | several | - | SLC7A9 or SLCO1A2 or SLCO1B3 | 11076394, 11076396, 14579113 Closed in the default model.
MAR01880 | cholate [extracellular] + glutathionyl-leukotriene C4 [cytosol] + HCO3- [cytosol] → cholate [cytosol] + glutathionyl-leukotriene C4 [extracellular] + HCO3- [extracellular] | several | - | SLC7A9 or SLCO1A2 or SLCO1B3 | 11076394, 11076396, 14579113 Closed in the default model.
MAR01896 | ATP [cytosol] + bilirubin-bisglucuronoside [cytosol] + H2O [cytosol] → ADP [cytosol] + bilirubin-bisglucuronoside [extracellular] + H+ [cytosol] + Pi [cytosol] | several | - | ABCC2 or ABCC1 or ABCC3 | 16983557, 16847695 Closed in the default model.
MAR01865 | 2 Na+ [extracellular] + taurocholate [extracellular] → 2 Na+ [cytosol] + taurocholate [cytosol] | several | - | SLC10A1 or SLC10A2 | 11076396, 11819755, 17404808, 6384004 Closed in the default model.
MAR01870 | ATP [cytosol] + H2O [cytosol] + taurocholate [cytosol] → ADP [cytosol] + H+ [cytosol] + Pi [cytosol] + taurocholate [extracellular] | several | - | ABCB11 or ABCC3 or ABCC4 or SLC51A or SLC51B or ABCC11 | 12663868, 17404808, 11076396 Closed in the default model.
MAR01877 | GSH [cytosol] + HCO3- [cytosol] + taurocholate [extracellular] → GSH [extracellular] + HCO3- [extracellular] + taurocholate [cytosol] | several | - | SLC7A9 or SLCO1A2 or SLCO1B3 | 11076394, 11076396, 14579113 Closed in the default model.
MAR01889 | glutathionyl-leukotriene C4 [cytosol] + HCO3- [cytosol] + taurocholate [extracellular] → glutathionyl-leukotriene C4 [extracellular] + HCO3- [extracellular] + taurocholate [cytosol] | several | - | SLC7A9 or SLCO1A2 or SLCO1B3 | 11076394, 11076396, 14579113 Closed in the default model.
MAR01890 | HCO3- [cytosol] + S-glutathionyl-2-4-dinitrobenzene [cytosol] + taurocholate [extracellular] → HCO3- [extracellular] + S-glutathionyl-2-4-dinitrobenzene [extracellular] + taurocholate [cytosol] | several | - | SLC7A9 or SLCO1A2 or SLCO1B3 | 11076394, 11076396, 14579113 Closed in the default model.
MAR01891 | HCO3- [cytosol] + S-glutathionyl-ethacrynic acid [cytosol] + taurocholate [extracellular] → HCO3- [extracellular] + S-glutathionyl-ethacrynic acid [extracellular] + taurocholate [cytosol] | several | - | SLC7A9 or SLCO1A2 or SLCO1B3 | 11076394, 11076396, 14579113 Closed in the default model.
MAR01866 | 2 Na+ [extracellular] + taurochenodeoxycholate [extracellular] → 2 Na+ [cytosol] + taurochenodeoxycholate [cytosol] | several | - | SLC10A1 or SLC10A2 | 11076396, 11819755, 17404808, 6384004 Closed in the default model.
MAR01872 | ATP [cytosol] + H2O [cytosol] + taurochenodeoxycholate [cytosol] → ADP [cytosol] + H+ [cytosol] + Pi [cytosol] + taurochenodeoxycholate [extracellular] | several | - | ABCB11 or ABCC1 or ABCC3 or ABCC4 or SLC51A or SLC51B | 12663868, 17404808, 11076396 Closed in the default model.
MAR01879 | GSH [cytosol] + HCO3- [cytosol] + taurochenodeoxycholate [extracellular] → GSH [extracellular] + HCO3- [extracellular] + taurochenodeoxycholate [cytosol] | several | - | SLC7A9 or SLCO1A2 or SLCO1B3 | 11076394, 11076396, 14579113 Closed in the default model.
MAR01892 | glutathionyl-leukotriene C4 [cytosol] + HCO3- [cytosol] + taurochenodeoxycholate [extracellular] → glutathionyl-leukotriene C4 [extracellular] + HCO3- [extracellular] + taurochenodeoxycholate [cytosol] | several | - | SLC7A9 or SLCO1A2 or SLCO1B3 | 11076394, 11076396, 14579113 Closed in the default model.
MAR01893 | HCO3- [cytosol] + S-glutathionyl-2-4-dinitrobenzene [cytosol] + taurochenodeoxycholate [extracellular] → HCO3- [extracellular] + S-glutathionyl-2-4-dinitrobenzene [extracellular] + taurochenodeoxycholate [cytosol] | several | - | SLC7A9 or SLCO1A2 or SLCO1B3 | 11076394, 11076396, 14579113 Closed in the default model.
MAR01894 | HCO3- [cytosol] + S-glutathionyl-ethacrynic acid [cytosol] + taurochenodeoxycholate [extracellular] → HCO3- [extracellular] + S-glutathionyl-ethacrynic acid [extracellular] + taurochenodeoxycholate [cytosol] | several | - | SLC7A9 or SLCO1A2 or SLCO1B3 | 11076394, 11076396, 14579113 Closed in the default model.
MAR01867 | glycochenodeoxycholate [extracellular] + 2 Na+ [extracellular] → glycochenodeoxycholate [cytosol] + 2 Na+ [cytosol] | several | - | SLC10A1 or SLC10A2 | 11076396, 11819755, 17404808, 6384004 Closed in the default model.
MAR01874 | ATP [cytosol] + glycochenodeoxycholate [cytosol] + H2O [cytosol] → ADP [cytosol] + glycochenodeoxycholate [extracellular] + H+ [cytosol] + Pi [cytosol] | several | - | ABCB11 or ABCC3 or ABCC4 or SLC51A or SLC51B | 12663868, 17404808, 11076396 Closed in the default model.

Genes: STS, SLC27A5, SLC27A2, ABCC2, ABCC1, SLC10A1, SLC10A2, ABCB11, ABCC3, ABCC4, SLC51A, SLC51B, ABCC11, SLC7A9, SLCO1A2, SLCO1B3